One subsystem of G2R14 (sirno/niche_expansion_data), a genome-scale metabolic model of an organism or community that the file does not name: 6 reactions and 4 genes.
The model file names no subsystems; reactions are grouped by the subsystem or pathway that their identifiers have in BiGG, VMH, KEGG or MetaCyc, so a group may be only a fragment of its pathway.

reaction | equation | compartment | EC | gene rule | PMID
R R  butanediol dehydrogenase | NAD+ + R R 2 3 Butanediol ⇌ H+ + NADH + R Acetoin | cytosol | 1.1.1.4 | SEED_fig_6666666_304744_peg_3917 | -
Acetoin dehydrogenase | NAD+ + R Acetoin → H+ + NADH + Diacetyl | cytosol | 1.1.1.303 | SEED_fig_6666666_304744_peg_4101 | -
Acetoin dehydrogenase | NADP+ + R Acetoin → H+ + NADPH + Diacetyl | cytosol | - | SEED_fig_6666666_304744_peg_4101 | -
Butyrate kinase | ATP + Butyrate (n-C4:0) → ADP + Butanoyl phosphate | cytosol | 2.7.2.7 | - | -
Phosphate butyryltransferase | Butanoyl-CoA + Phosphate ⇌ CoA + Butanoyl phosphate | cytosol | 2.3.1.19 | SEED_fig_6666666_304744_peg_3178 | -
HCO3 equilibration reaction | CO2 + H2O ⇌ H+ + Bicarbonate | cytosol | 4.2.1.1 | SEED_fig_6666666_304744_peg_2482 (can also be spontaneous) | -

Subsystem: Butanoate metabolism